Cardiolipin Biosynthesis CL(14:0/16:0/14:0/18:0) (PW201357)

Organism: Homo sapiens
Category: Metabolic

Summary:
Cardiolipin (CL) is an important component of the inner mitochondrial membrane where it constitutes about 20% of the total lipid composition. It is essential for the optimal function of numerous enzymes that are involved in mitochondrial energy metabolism (Wikipedia). Cardiolipin biosynthesis occurs mainly in the mitochondria, but there also exists an alternative synthesis route for CDP-diacylglycerol that takes place in the endoplasmic reticulum. This second route may supplement this pathway. All membrane-localized enzymes are coloured dark green in the image. First, dihydroxyacetone phosphate (or glycerone phosphate) from glycolysis is used by the cytosolic enzyme glycerol-3-phosphate dehydrogenase [NAD(+)] to synthesize sn-glycerol 3-phosphate. Second, the mitochondrial outer membrane enzyme glycerol-3-phosphate acyltransferase esterifies an acyl-group to the sn-1 position of sn-glycerol 3-phosphate to form 1-acyl-sn-glycerol 3-phosphate (lysophosphatidic acid or LPA). Third, the enzyme 1-acyl-sn-glycerol-3-phosphate acyltransferase converts LPA into phosphatidic acid (PA or 1,2-diacyl-sn-glycerol 3-phosphate) by esterifying an acyl-group to the sn-2 position of the glycerol backbone. PA is then transferred to the inner mitochondrial membrane to continue cardiolipin synthesis. Fourth, magnesium-dependent phosphatidate cytidylyltransferase catalyzes the conversion of PA into CDP-diacylglycerol. Fifth, CDP-diacylglycerol--glycerol-3-phosphate 3-phosphatidyltransferase synthesizes phosphatidylglycerophosphate (PGP). Sixth, phosphatidylglycerophosphatase and protein-tyrosine phosphatase dephosphorylates PGP to form phosphatidylglycerol (PG). Last, cardiolipin synthase catalyzes the synthesis of cardiolipin by transferring a phosphatidyl group from a second CDP-diacylglycerol to PG. It requires a divalent metal cation cofactor.

Reactions among these elements:
1. Dihydroxyacetone phosphate + NADH => Glycerol 3-phosphate + NAD; catalysed by Glycerol-3-phosphate dehydrogenase [NAD(+)], cytoplasmic (GPD1)
2. CDP-DG(14:0/16:0) + Glycerol 3-phosphate => PGP(14:0/16:0) + Cytidine monophosphate; catalysed by CDP-diacylglycerol--glycerol-3-phosphate 3-phosphatidyltransferase, mitochondrial
3. Tetradecanoyl-CoA  + Glycerol 3-phosphate => Coenzyme A + LysoPA(14:0/0:0); catalysed by Glycerol-3-phosphate acyltransferase (GPAM), glycerol-3-phosphate acyltransferase

Proteins:
Glycerol-3-phosphate dehydrogenase [NAD(+)], cytoplasmic (GPD1, P21695); 1-Acyl-sn-glycerol-3-phosphate acyltransferase epsilon (AGPAT5, Q9NUQ2); Phosphatidate cytidylyltransferase 2 (CDS2, O95674); CDP-diacylglycerol--glycerol-3-phosphate 3-phosphatidyltransferase, mitochondrial (PGS1, Q32NB8); Phosphatidylglycerophosphatase and protein-tyrosine phosphatase 1 (PTPMT1, Q8WUK0); Cardiolipin synthase (CRLS1, Q9UJA2); Glycerol-3-phosphate acyltransferase

Genes in the diagram:
GPAM

Metabolites:
CDP-DG(14:0/16:0); CDP-DG(14:0/18:0); Coenzyme A; Cytidine monophosphate; Cytidine triphosphate; Dihydroxyacetone phosphate; Glycerol 3-phosphate; Hydrogen Ion; LysoPA(14:0/0:0); NAD; NADH; PA(14:0/16:0); PG(16:0/16:0); PGP(14:0/16:0); Phosphate; Pyrophosphate; Tetradecanoyl-CoA ; Water

References:
PMID 16678169, PMID 21173190, PMID 22409430, PMID 16460752